One subsystem of Path2Models BMID000000140236, a genome-scale metabolic model of Azospira oryzae (strain ATCC BAA-33 / DSM 13638 / PS): 3 reactions and 1 gene.
The model assigns no subsystems; reactions are grouped by the KEGG pathway of their KEGG reaction, so a group may be only a fragment of its pathway. Arrows are two-way because the pipeline did not curate directions.

reaction | equation | compartment | EC | gene rule | PMID
D-Arginine:2-oxoglutarate aminotransferase | D-argininium(1+) + a 2-oxocarboxylate <-> 5-guanidino-2-oxopentanoate + a D-amino acid | intracellular | 2.6.1.21 | Dsui_0900 | -
D-Ornithine:2-oxoglutarate aminotransferase | D-ornithinium(1+) + a 2-oxocarboxylate <-> 5-amino-2-oxopentanoic acid zwitterion + a D-amino acid | intracellular | 2.6.1.21 | Dsui_0900 | -
D-Ornithine:oxygen oxidoreductase (deaminating) | NH4(+) + 5-amino-2-oxopentanoic acid zwitterion + hydrogen peroxide <-> D-ornithinium(1+) + H2O + dioxygen | intracellular | 1.4.3.3 | Dsui_0900 | -

Subsystem: D-Arginine and D-ornithine metabolism